One subsystem of Path2Models BMID000000141439, a genome-scale metabolic model of Rhodopseudomonas palustris (strain ATCC BAA-98 / CGA009): 10 reactions and 11 genes.
The model assigns no subsystems; reactions are grouped by the KEGG pathway of their KEGG reaction, so a group may be only a fragment of its pathway. Arrows are two-way because the pipeline did not curate directions.

1. Glycerol:NADP+ oxidoreductase, EC 1.1.1.1, 1.1.1.2, 1.1.1.21, 1.1.1.72
   H(+) + D-glyceraldehyde + NADPH <=> NADP(+) + alditol  (intracellular)
   Genes: RPA3161 or RPA4297

2. ATP:glycerol 3-phosphotransferase, EC 2.7.1.30
   H(+) + sn-glycerol 3-phosphate(2-) + ADP <=> ATP + alditol  (intracellular)
   Genes: RPA3705

3. Glycerol:NAD+ oxidoreductase, EC 1.1.1.1, 1.1.1.2, 1.1.1.21, 1.1.1.6, 1.1.1.72
   H(+) + NADH(2-) + D-glyceraldehyde <=> NAD(+) + alditol  (intracellular)
   Genes: RPA3161 or RPA4297

4. sn-glycerol-3-phosphate phosphohydrolase, EC 3.1.3.21
   H2O + sn-glycerol 3-phosphate(2-) <=> alditol + phosphate  (intracellular)
   Genes: RPA3705

5. D-Glyceraldehyde:NAD+ oxidoreductase, EC 1.2.1.3
   H2O + D-glyceraldehyde + NAD(+) <=> 2 H(+) + NADH(2-) + D-glycerate  (intracellular)
   Genes: RPA1206 or RPA2153

6. Digalactosyl-diacylglycerol galactohydrolase, EC 3.2.1.22
   3-[alpha-D-galactosyl-(1->6)-beta-D-galactosyl]-1,2-diacyl-sn-glycerol + H2O <=> D-galactopyranose + 1,2-diacyl-3-beta-D-galactosyl-sn-glycerol  (intracellular)
   Genes: RPA0378

7. acyl-CoA:1-acyl-sn-glycerol-3-phosphate 2-O-acyltransferase, EC 2.3.1.51
   a 1,2-diacylglycerol-3-phosphate + CoA <=> 1-acyl-sn-glycerol 3-phosphate + acyl-CoA  (intracellular)
   Genes: RPA4334 or RPA4733

8. acyl-CoA:sn-glycerol-3-phosphate 1-O-acyltransferase, EC 2.3.1.15
   CoA + 1-acyl-sn-glycerol 3-phosphate <=> acyl-CoA + sn-glycerol 3-phosphate(2-)  (intracellular)
   Genes: RPA2740 or RPA3119

9. ATP:1,2-diacylglycerol 3-phosphotransferase, EC 2.7.1.107
   H(+) + a 1,2-diacylglycerol-3-phosphate + ADP <=> ATP + 1,2-diacyl-sn-glycerol  (intracellular)
   Genes: RPA1985

10. 1,2-diacyl-sn-glycerol 3-phosphate phosphohydrolase, EC 3.1.3.4, 3.1.3.81
   1,2-diacyl-sn-glycerol + phosphate <=> a 1,2-diacylglycerol-3-phosphate + H2O  (intracellular)
   Genes: RPA1985

Genes: RPA4334, RPA4733, RPA2740, RPA3119, RPA3705, RPA3161, RPA4297, RPA1206, RPA2153, RPA0378, RPA1985

Subsystem: Glycerolipid metabolism